Path2Models BMID000000140943: Cysteine and methionine metabolism
Organism: Mycoplasma arthritidis (strain 158L3-1)
5 reactions and 5 genes.
The model assigns no subsystems; reactions are grouped by the KEGG pathway of their KEGG reaction, so a group may be only a fragment of its pathway. Arrows are two-way because the pipeline did not curate directions.

- H(+) + a DNA 5-methylcytosine + S-adenosyl-L-homocysteine ⇌ DNA-Cytosines + S-adenosyl-L-methionine in the intracellular. S-Adenosyl-L-methionine:DNA (cytosine-5-)-methyltransferase (EC 2.1.1.37), encoded by MARTH_orf138.
- H2O + ATP + L-methionine zwitterion ⇌ diphosphate(3-) + S-adenosyl-L-methionine + phosphate in the intracellular. ATP:L-methionine S-adenosyltransferase (EC 2.5.1.6), encoded by MARTH_orf534 or MetaCyc_GHIZ_408_MONOMER.
- H(+) + NADH(2-) + 3-mercaptopyruvate ⇌ NAD(+) + 3-Mercaptolactate in the intracellular. 3-Mercaptolactate:NAD+ oxidoreductase (EC 1.1.1.27), encoded by MARTH_orf109.
- H2O + N-formyl-L-methioninate ⇌ formate + L-methionine zwitterion in the intracellular. N-Formyl-L-methionine amidohydrolase (EC 3.5.1.31), encoded by MetaCyc_GHIZ_530_MONOMER.
- L-methionine zwitterion + (6S)-5,6,7,8-tetrahydrofolate ⇌ homocysteine zwitterion + 5-methyltetrahydrofolate(2-) in the intracellular. 5-Methyltetrahydrofolate:L-homocysteine S-methyltransferase (EC 2.1.1.13, 2.1.1.14), no gene assigned.

Genes: MARTH_orf534, MetaCyc_GHIZ_408_MONOMER, MARTH_orf138, MARTH_orf109, MetaCyc_GHIZ_530_MONOMER